One subsystem of AGORA2 Escherichia coli DEC15A, a genome-scale metabolic model of Escherichia coli DEC15A, version 2.01: 26 reactions and 41 genes.

1. aconitase (half-reaction A, Citrate hydro-lyase), EC 4.2.1.3
   Citrate <=> cis-Aconitate + H2O  (cytosol)
   Genes: BC78_RS23205 or (BC78_RS16405 and BC78_RS16405)

2. aconitase (half-reaction B, Isocitrate hydro-lyase), EC 4.2.1.3
   cis-Aconitate + H2O <=> Isocitrate  (cytosol)
   Genes: BC78_RS23205 or (BC78_RS16405 and BC78_RS16405)

3. isocitrate dehydrogenase NAD irreversible
   Isocitrate + NAD+ => 2-Oxoglutarate + CO2 + NADH  (cytosol)

4. 2-oxoglutarate dehydrogenase, EC 1.2.4.2
   2-Oxoglutarate + H+ + Thiamine diphosphate => 3-Carboxy-1-hydroxypropyl-ThPP + CO2  (cytosol)
   Genes: 868206.3.121_13.peg or 868206.3.709_11.peg or 868206.3.710_12.peg

5. 3-Carboxy-1-hydroxypropyl-ThPP:lipoamide, EC 1.2.4.2
   3-Carboxy-1-hydroxypropyl-ThPP + lipoamide <=> S-Succinyldihydrolipoamide + Thiamine diphosphate  (cytosol)
   Genes: 868206.3.121_13.peg or 868206.3.709_11.peg or 868206.3.710_12.peg

6. Isocitrate Dehydrogenase (NADP), EC 1.1.1.42
   Isocitrate + NADP+ => 2-Oxoglutarate + CO2 + NADPH  (cytosol)
   Genes: 868206.3.1294_7.peg or 868206.3.1516_7.peg

7. Isocitrate lyase, EC 4.1.3.1
   Isocitrate => glyoxylate + Succinate  (cytosol)
   Genes: 868206.3.4841_41.peg

8. succinate dehydrogenase
   FAD + Succinate => FADH2 + Fumarate  (cytosol)

9. fumarate reductase, EC 1.3.99.1
   Fumarate + Menaquinol 8 => Menaquinone 8 + Succinate  (cytosol)
   Genes: 868206.3.5000_26.peg or 868206.3.5001_24.peg

10. Malate dehydrogenase (menaquinone 8 as acceptor), EC 1.1.5.4
   L-malate + Menaquinone 8 => Menaquinol 8 + Oxaloacetate  (cytosol)
   Genes: 868206.3.2852_40.peg

11. Malate Dehydrogenase, EC 1.1.1.299, 1.1.1.37
   L-malate + NAD+ <=> H+ + NADH + Oxaloacetate  (cytosol)
   Genes: 868206.3.3919_38.peg or 868206.3.783_38.peg

12. ITP oxaloacetate carboxy lyase adding ITP phosphoenolpyruvate forming, irreversible
   ITP(3-) + Oxaloacetate => CO2 + IDP(3-) + Phosphoenolpyruvate  (cytosol)
   Genes: BC78_RS0126440 or WP_000050137.1

13. Oxaloacetate synthase, reversible, EC 2.3.3.1, 2.3.3.3, 4.1.3.7
   Citrate + CoA + H+ <=> Acetyl-CoA + H2O + Oxaloacetate  (cytosol)
   Genes: 868206.3.702.peg

14. phosphoenolpyruvate carboxykinase, EC 4.1.1.49
   ATP + Oxaloacetate => ADP + CO2 + Phosphoenolpyruvate  (cytosol)
   Genes: BC78_RS05395

15. succinate dehydrogenase (irreversible) (menaquinone8)
   Menaquinone 8 + Succinate => Fumarate + Menaquinol 8  (cytosol)
   Genes: 868206.3.5050_27.peg or 868206.3.705_29.peg or 868206.3.706_33.peg

16. fumarate reductase, EC 1.3.99.1
   2-Demethylmenaquinol 8 + Fumarate => 2-Demethylmenaquinone 8 + Succinate  (cytosol)
   Genes: 868206.3.5000_26.peg or 868206.3.5001_24.peg

17. succinate dehydrogenase (irreversible), EC 1.3.5.2
   Ubiquinone-8 + Succinate => Fumarate + Ubiquinol-8  (cytosol)
   Genes: 868206.3.5050_27.peg or 868206.3.705_29.peg or 868206.3.706_33.peg

18. fumarate reductase, EC 1.3.99.1
   Fumarate + Ubiquinol-8 => Ubiquinone-8 + Succinate  (cytosol)

19. succinyl-CoA synthetase (ADP-forming), EC 6.2.1.5
   ATP + CoA + Succinate <=> ADP + phosphate + Succinyl-CoA  (cytosol)
   Genes: 868206.3.711_21.peg or 868206.3.712_20.peg

20. succinyl-CoA:enzyme N6-(dihydrolipoyl)lysine S-succinyltransferase, irreversible
   dihydrolipoamide + Succinyl-CoA => S-Succinyldihydrolipoamide + CoA  (cytosol)
   Genes: 868206.3.121_13.peg or 868206.3.709_11.peg or 868206.3.710_12.peg

21. Fumarase, EC 4.2.1.2
   Fumarate + H2O <=> L-malate  (cytosol)
   Genes: 868206.3.2070_36.peg or 868206.3.2071_34.peg or 868206.3.4968_35.peg or 868206.3.4986_36.peg

22. (S)-Malate:FAD oxidoreductase, irreversible
   FAD + L-malate => FADH2 + Oxaloacetate  (cytosol)
   Genes: BC78_RS11105 or WP_000758074.1

23. Malate dehydrogenase (ubiquinone 8 as acceptor), EC 1.1.5.4
   L-malate + Ubiquinone-8 => Oxaloacetate + Ubiquinol-8  (cytosol)
   Genes: 868206.3.2852_40.peg

24. malic enzyme (NAD), EC 1.1.1.38
   L-malate + NAD+ => CO2 + NADH + Pyruvate  (cytosol)
   Genes: BC78_RS15490 or WP_000433475.1

25. Citrate Lyase, EC 4.1.3.6
   Citrate => Acetate + Oxaloacetate  (cytosol)
   Genes: BC78_RS20935 or BC78_RS20940 or BC78_RS20930

26. succinate dehyrdogenase, EC 1.3.99.1
   FADH2 + Ubiquinone-8 <=> FAD + Ubiquinol-8  (cytosol)
   Genes: ((BC78_RS20445 or BC78_RS01125) and (BC78_RS01120 or WP_000775540.1 or BC78_RS20450 or BC78_RS00875)) or BC78_RS0124115 or BC78_RS20455

Subsystem: Citric acid cycle